Pathway: beta-Alanine metabolism - Rhodococcus sp. WAY2
KEGG pathway rhwy00410
Organism: Rhodococcus sp. WAY2 (Prokaryotes > Bacteria > Actinomycetota > Rhodococcus)
Derived from the reference map by orthology, which does not show that the pathway is active here.
Only part of this genome's gene assignments is listed here.
Class: Metabolism > Metabolism of other amino acids

## Reactions
  Propanoyl-CoA <=> Propenoyl-CoA. Propanoyl-CoA + Oxygen <=> Propenoyl-CoA + Hydrogen peroxide (R12356, EC 1.3.3.6). Catalysed by acyl-CoA oxidase: acx (GFS60_01700).
  Propenoyl-CoA <=> 3-Hydroxypropionyl-CoA. 3-Hydroxypropionyl-CoA <=> Propenoyl-CoA + H2O (R03045, EC 4.2.1.17). Catalysed by enoyl-CoA hydratase: paaF (GFS60_00198), paaF (GFS60_02248); 3-hydroxyacyl-CoA dehydrogenase / enoyl-CoA hydratase / 3-hydroxybutyryl-CoA epimerase: fadB (GFS60_00601), fadB (GFS60_07227).
  3-Oxopropanoate => Acetyl-CoA. 3-Oxopropanoate + CoA + NAD+ <=> Acetyl-CoA + CO2 + NADH + H+ (R00705, EC 1.2.1.18, 1.2.1.27). Catalysed by malonate-semialdehyde dehydrogenase (acetylating) / methylmalonate-semialdehyde dehydrogenase: mmsA (GFS60_00145), mmsA (GFS60_02244).
  3-Oxopropanoate => Acetyl-CoA. 3-Oxopropanoate + CoA + NADP+ <=> Acetyl-CoA + CO2 + NADPH + H+ (R00706, EC 1.2.1.18). Catalysed by malonate-semialdehyde dehydrogenase (acetylating) / methylmalonate-semialdehyde dehydrogenase: mmsA.
  beta-Alanine => Pantothenate. ATP + (R)-Pantoate + beta-Alanine <=> AMP + Diphosphate + Pantothenate (R02473, EC 6.3.2.1). Catalysed by pantoate--beta-alanine ligase: panC (GFS60_00761).
  L-Aspartate => beta-Alanine. L-Aspartate <=> beta-Alanine + CO2 (R00489, EC 4.1.1.11). Catalysed by aspartate 1-decarboxylase: panD (GFS60_00762).
  3-Aminopropanal => beta-Alanine. 3-Aminopropanal + NAD+ + H2O <=> beta-Alanine + NADH + H+ (R00904, EC 1.2.1.3, 1.2.1.5). Catalysed by aldehyde dehydrogenase (NAD+): GFS60_04093, GFS60_06545; aldehyde dehydrogenase (NAD(P)+): GFS60_02067.
  4-Aminobutyraldehyde => 4-Aminobutanoate. 4-Aminobutyraldehyde + NAD+ + H2O <=> 4-Aminobutanoate + NADH + H+ (R02549, EC 1.2.1.3). Catalysed by aldehyde dehydrogenase (NAD+): GFS60_04093, GFS60_06545.
